One subsystem of AGORA2 Klebsiella pneumoniae 646 1568, a genome-scale metabolic model of Klebsiella pneumoniae 646 1568, version 2.01: 18 reactions and 26 genes.
Reactions are grouped by the subsystem they have in other AGORA2 strains.

1. ATP:2-deoxy-5-hydroxymethylcytidine-5-diphosphate phosphotransferase
   2-Deoxy-5-hydroxymethylcytidine-5-diphosphate + ATP ⇌ 2-Deoxy-5-hydroxymethylcytidine-5-triphosphate + ADP  (cytoplasm)
   Genes: WP_004144312.1

2. Cytosine Deaminase, EC 3.5.4.1
   cytosine + H2O + H+ → Ammonium + uracil  (cytoplasm)
   Genes: J054_RS21615 or WP_002894156.1 or J054_RS20995 or J054_RS16675 or WP_002920241.1 or WP_002912441.1

3. Pyrimidine-Nucleoside Phosphorylase (Uracil), EC 2.4.2.2, 2.4.2.3
   phosphate + Uridine ⇌ alpha-D-Ribose 1-phosphate + uracil  (cytoplasm)
   Genes: WP_002883419.1 or J054_RS11020

4. dCTP aminohydrolase (dUMP-forming)
   dCTP + 2 H2O → dUMP + Ammonium + Diphosphate  (cytoplasm)
   Genes: WP_002912869.1 or J054_RS01965

5. 5-Nucleotidase (dUMP), EC 3.1.3.5, 3.1.3.89
   dUMP + H2O → Deoxyuridine + phosphate  (cytoplasm)
   Genes: J054_RS25055 or J054_RS19545 or J054_RS08380

6. Dihydropyrimidinase (5, 6-Dihydrouracil), EC 3.5.2.2
   5,6-dihydrouracil + H2O → N-carbamoyl-beta-alaninate + H+  (cytoplasm)
   Genes: J054_RS20110 or J054_RS19940 or J054_RS01785

7. B-Ureidopropionase, EC 3.5.1.6
   N-carbamoyl-beta-alaninate + H2O + 2 H+ → beta-alanine + CO2 + Ammonium  (cytoplasm)
   Genes: J054_RS24300

8. Dihydropyrimidinase (Dihydrothymine), EC 3.5.2.2
   5,6-dihydrothymine + H2O → 3-Ureidoisobutyrate + H+  (cytoplasm)
   Genes: J054_RS20110 or J054_RS19940 or J054_RS01785

9. Beta-Ureidopropionase (D-3-Amino-Isobutanoate Forming)
   3-Ureidoisobutyrate + H2O + 2 H+ → D-3-Amino-isobutanoate + CO2 + Ammonium  (cytoplasm)
   Genes: J054_RS24300

10. DUTP Diphosphatase, EC 3.6.1.-, 3.6.1.23, 3.6.1.9
   dUTP + H2O → dUMP + H+ + Diphosphate  (cytoplasm)
   Genes: WP_004145270.1 or J054_RS22740 or J054_RS03785 or WP_004144532.1 or WP_004141974.1

11. 5-Methylcytosine aminohydrolase, EC 3.5.4.1
   5-Methylcytosine + H2O + H+ → Ammonium + Thymine  (cytoplasm)
   Genes: J054_RS20995 or J054_RS16675 or WP_002920241.1 or J054_RS21615 or WP_002894156.1 or WP_002912441.1

12. Thymidine Phosphorylase, EC 2.4.2.2, 2.4.2.4
   phosphate + Thymidine ⇌ 2-Deoxy-D-ribose 1-phosphate + Thymine  (cytoplasm)
   Genes: J054_RS14020 or WP_002887787.1

13. 5-Nucleotidase (UMP), EC 3.1.3.5
   H2O + UMP → phosphate + Uridine  (cytoplasm)
   Genes: J054_RS25055 or J054_RS19545

14. 5-Nucleotidase (dCMP), EC 3.1.3.5, 3.1.3.89
   dCMP + H2O → Deoxycytidine + phosphate  (cytoplasm)
   Genes: J054_RS25055 or J054_RS19545

15. Deoxycytidine Deaminase, EC 3.5.4.5
   Deoxycytidine + H2O + H+ → Deoxyuridine + Ammonium  (cytoplasm)
   Genes: WP_002912869.1 or J054_RS01965 or J054_RS19665

16. 5-Nucleotidase (CMP), EC 3.1.3.5, 3.1.3.91
   CMP + H2O → Cytidine + phosphate  (cytoplasm)
   Genes: J054_RS25055 or J054_RS19545

17. Cytidine Deaminase, EC 3.5.4.5
   Cytidine + H2O + H+ → Ammonium + Uridine  (cytoplasm)
   Genes: WP_002912869.1 or J054_RS01965 or J054_RS19665

18. 5-Nucleotidase (dTMP), EC 3.1.3.35, 3.1.3.5, 3.1.3.89
   dTMP + H2O → phosphate + Thymidine  (cytoplasm)
   Genes: J054_RS25055 or J054_RS19545

Subsystem: Pyrimidine catabolism